A KEGG organism pathway
Organism: Legionella pneumophila 2300/99 Alcoy (serogroup 1) (Prokaryotes > Bacteria > other Gammaproteobacteria > Legionella)
Derived from the reference map by orthology, which does not show that the pathway is active here.

[Reaction sequence 1]
1. Pyruvate + Thiamin diphosphate => 2-(alpha-Hydroxyethyl)thiamine diphosphate. Pyruvate + Thiamin diphosphate <=> 2-(alpha-Hydroxyethyl)thiamine diphosphate + CO2 (R00014, EC 1.2.4.1). Catalysed by pyruvate dehydrogenase E1 component: aceE (lpa_02196).
2. 2-(alpha-Hydroxyethyl)thiamine diphosphate + Enzyme N6-(lipoyl)lysine <=> [Dihydrolipoyllysine-residue acetyltransferase] S-acetyldihydrolipoyllysine + Thiamin diphosphate (R03270, EC 1.2.4.1). Catalysed by pyruvate dehydrogenase E1 component: aceE.
3. [Dihydrolipoyllysine-residue acetyltransferase] S-acetyldihydrolipoyllysine <=> Acetyl-CoA + Enzyme N6-(dihydrolipoyl)lysine. Acetyl-CoA + Enzyme N6-(dihydrolipoyl)lysine <=> CoA + [Dihydrolipoyllysine-residue acetyltransferase] S-acetyldihydrolipoyllysine (R02569, EC 2.3.1.12). Catalysed by pyruvate dehydrogenase E2 component (dihydrolipoyllysine-residue acetyltransferase): aceF (lpa_02195).
  Alternative to steps 1-3: Pyruvate => Acetyl-CoA. Pyruvate + CoA + NAD+ <=> Acetyl-CoA + CO2 + NADH + H+ (R00209, EC 1.2.1.104). Catalysed by pyruvate dehydrogenase E1 component: aceE; dihydrolipoyl dehydrogenase: lpdA (lpa_02193); pyruvate dehydrogenase E2 component (dihydrolipoyllysine-residue acetyltransferase): aceF. Alternatively: 2 Reduced ferredoxin + Acetyl-CoA + CO2 + 2 H+ <=> 2 Oxidized ferredoxin + Pyruvate + CoA (R01196, EC 1.2.7.11). Catalysed by 2-oxoglutarate/2-oxoacid ferredoxin oxidoreductase subunit alpha: porA (lpa_01426); 2-oxoglutarate/2-oxoacid ferredoxin oxidoreductase subunit beta: lpa_01427.
4. Enzyme N6-(dihydrolipoyl)lysine <=> Enzyme N6-(lipoyl)lysine. Enzyme N6-(dihydrolipoyl)lysine + NAD+ <=> Enzyme N6-(lipoyl)lysine + NADH + H+ (R07618, EC 1.8.1.4). Catalysed by dihydrolipoyl dehydrogenase: lpdA.

[Reaction sequence 2]
1. Acetyl-CoA <=> Acetyl phosphate. Acetyl-CoA + Orthophosphate <=> CoA + Acetyl phosphate (R00230, EC 2.3.1.8). Catalysed by phosphate acetyltransferase: pta (lpa_03255).
2. Acetyl phosphate <=> Acetate. ATP + Acetate <=> ADP + Acetyl phosphate (R00315, EC 2.7.2.1). Catalysed by acetate kinase: ackA (lpa_03257).

[Reaction sequence 3]
1. Phosphoenolpyruvate + CO2 => Oxaloacetate. Orthophosphate + Oxaloacetate <=> H2O + Phosphoenolpyruvate + CO2 (R00345, EC 4.1.1.31). Catalysed by phosphoenolpyruvate carboxylase: ppC (lpa_02324).
2. Oxaloacetate <=> (S)-Malate. (S)-Malate + NAD+ <=> Oxaloacetate + NADH + H+ (R00342, EC 1.1.1.37). Catalysed by malate dehydrogenase: mdh (lpa_03369).

[Further reactions]
  (S)-Malate <=> Pyruvate + CO2. (S)-Malate + NADP+ <=> Pyruvate + CO2 + NADPH + H+ (R00216, EC 1.1.1.40). Catalysed by malate dehydrogenase (oxaloacetate-decarboxylating)(NADP+): sfcA (lpa_01017).
  Pyruvate <=> Phosphoenolpyruvate. ATP + Pyruvate + H2O <=> AMP + Phosphoenolpyruvate + Orthophosphate (R00199, EC 2.7.9.2). Catalysed by pyruvate, water dikinase: lpa_01225.
  Phosphoenolpyruvate => Pyruvate. ATP + Pyruvate <=> ADP + Phosphoenolpyruvate (R00200, EC 2.7.1.40). Catalysed by pyruvate kinase: pykF (lpa_00206).
  Acetyl phosphate => Acetate. Acetyl phosphate + H2O <=> Acetate + Orthophosphate (R00317, EC 3.6.1.7). Catalysed by acylphosphatase: acyP (lpa_02719).
  Acetate <=> Acetyl adenylate. ATP + Acetate <=> Diphosphate + Acetyl adenylate (R00316, EC 6.2.1.1). Catalysed by acetyl-CoA synthetase: acs (lpa_00186).
  Acetyl adenylate <=> Acetyl-CoA. Acetyl adenylate + CoA <=> AMP + Acetyl-CoA (R00236, EC 6.2.1.1). Catalysed by acetyl-CoA synthetase: acs.
  Acetyl-CoA => Acetoacetyl-CoA. 2 Acetyl-CoA <=> CoA + Acetoacetyl-CoA (R00238, EC 2.3.1.9). Catalysed by acetyl-CoA C-acetyltransferase: paaJ (lpa_02637), lpa_02316.
  (S)-Malate <=> Pyruvate. (S)-Malate + NAD+ <=> Pyruvate + CO2 + NADH + H+ (R00214, EC 1.1.1.38). Catalysed by malate dehydrogenase (oxaloacetate-decarboxylating): lpa_01911, lpa_04355.
  Pyruvate => Oxaloacetate. ATP + Pyruvate + HCO3- <=> ADP + Orthophosphate + Oxaloacetate (R00344, EC 6.4.1.1). Catalysed by pyruvate carboxylase subunit A: accC (lpa_03896); pyruvate carboxylase subunit B: lpa_00712.
  Acetyl-CoA => Malonyl-CoA. ATP + Acetyl-CoA + HCO3- <=> ADP + Orthophosphate + Malonyl-CoA (R00742, EC 6.4.1.2). Catalysed by acetyl-CoA carboxylase, biotin carboxylase subunit: accC (lpa_00709); acetyl-CoA carboxylase carboxyl transferase subunit alpha: accA (lpa_01199); acetyl-CoA carboxylase carboxyl transferase subunit beta: accD (lpa_01982); acetyl-CoA carboxylase biotin carboxyl carrier protein: accB (lpa_00710).
  Phosphoenolpyruvate => Pyruvate. Nucleoside triphosphate + Pyruvate <=> NDP + Phosphoenolpyruvate (R02320, EC 2.7.1.40). Catalysed by pyruvate kinase: pykF.
  (S)-Malate <=> Fumarate. (S)-Malate <=> Fumarate + H2O (R01082, EC 4.2.1.2). Catalysed by fumarate hydratase, class II: fumC (lpa_04294).
  Ethanol <=> Acetaldehyde. Ethanol + NADP+ <=> Acetaldehyde + NADPH + H+ (R00746, EC 1.1.1.2). Catalysed by alcohol dehydrogenase (NADP+): adhP (lpa_00960).
  Ethanol <=> Acetaldehyde. Ethanol + NAD+ <=> Acetaldehyde + NADH + H+ (R00754, EC 1.1.1.1). Catalysed by alcohol dehydrogenase, propanol-preferring: adhP (lpa_03633).
  (R)-S-Lactoylglutathione => (R)-Lactate. (R)-S-Lactoylglutathione + H2O <=> Glutathione + (R)-Lactate (R01736, EC 3.1.2.6). Catalysed by hydroxyacylglutathione hydrolase: gloB (lpa_01928).
  (R)-S-Lactoylglutathione <=> Methylglyoxal. (R)-S-Lactoylglutathione <=> Glutathione + Methylglyoxal (R02530, EC 4.4.1.5). Catalysed by lactoylglutathione lyase: gloA (lpa_02710).

This pathway is Pyruvate metabolism - Legionella pneumophila 2300/99 Alcoy (serogroup 1).
KEGG pathway lpa00620
Class: Metabolism > Carbohydrate metabolism

[Modules complete in this genome]
  Phosphate acetyltransferase-acetate kinase pathway, acetyl-CoA => acetate (M00579)
  CAM (Crassulacean acid metabolism), dark (M00168)
  Pyruvate oxidation, pyruvate => acetyl-CoA (M00307)
